# 2-Oxocarboxylic acid metabolism - Thermotomaculum hydrothermale
KEGG pathway thyd01210
Organism: Thermotomaculum hydrothermale (Prokaryotes > Bacteria > Acidobacteriota > Thermotomaculum)
The steps and any description are KEGG's general ones. This genome's genes are matched to them by orthology.
Class: Pathway map

[Citrate cycle, first carbon oxidation, oxaloacetate => 2-oxoglutarate (module M00010, complete in this genome)]
(1) Oxaloacetate + Acetyl-CoA => Citrate. Citrate + CoA <=> Acetyl-CoA + H2O + Oxaloacetate (R00351, EC 2.3.3.1). Catalysed by citrate synthase: TTHT_2219.
(2) Citrate => Isocitrate. Citrate <=> cis-Aconitate + H2O (R01325, EC 4.2.1.3). Catalysed by aconitate hydratase 2 / 2-methylisocitrate dehydratase: acnB (TTHT_1158). Then: Isocitrate <=> cis-Aconitate + H2O (R01900, EC 4.2.1.3). Catalysed by aconitate hydratase 2 / 2-methylisocitrate dehydratase: acnB. Alternatively: Citrate <=> Isocitrate (R01324, EC 4.2.1.3). Catalysed by aconitate hydratase 2 / 2-methylisocitrate dehydratase: acnB.
(3) Isocitrate => 2-Oxoglutarate. Isocitrate + NADP+ <=> Oxalosuccinate + NADPH + H+ (R01899, EC 1.1.1.42). Catalysed by isocitrate dehydrogenase: icd (TTHT_1826). Then: Oxalosuccinate <=> 2-Oxoglutarate + CO2 (R00268, EC 1.1.1.42). Catalysed by isocitrate dehydrogenase: icd. Alternatively: Isocitrate + NADP+ <=> 2-Oxoglutarate + CO2 + NADPH + H+ (R00267, EC 1.1.1.42). Catalysed by isocitrate dehydrogenase: icd. Alternatively: Isocitrate + NAD+ <=> 2-Oxoglutarate + CO2 + NADH + H+ (R00709, EC 1.1.1.41). Catalysed by isocitrate dehydrogenase (NAD+): leuB (TTHT_2049).

[Pyruvate oxidation, pyruvate => acetyl-CoA (module M00307, complete in this genome)]
(1) Pyruvate + Thiamin diphosphate => 2-(alpha-Hydroxyethyl)thiamine diphosphate. Reaction R00014. No gene is listed for this step.
(2) 2-(alpha-Hydroxyethyl)thiamine diphosphate + Enzyme N6-(lipoyl)lysine => [Dihydrolipoyllysine-residue acetyltransferase] S-acetyldihydrolipoyllysine + Thiamin diphosphate. Reaction R03270. No gene is listed for this step.
(3) [Dihydrolipoyllysine-residue acetyltransferase] S-acetyldihydrolipoyllysine => Acetyl-CoA + Enzyme N6-(dihydrolipoyl)lysine. Reaction R02569. No gene is listed for this step.
  Alternative to steps 1-3: Pyruvate => Acetyl-CoA. Pyruvate + CoA + NAD+ <=> Acetyl-CoA + CO2 + NADH + H+ (R00209, EC 1.2.1.104). Catalysed by dihydrolipoyl dehydrogenase: lpd (TTHT_0058). Alternatively: 2 Reduced ferredoxin + Acetyl-CoA + CO2 + 2 H+ <=> 2 Oxidized ferredoxin + Pyruvate + CoA (R01196, EC 1.2.7.1, 1.2.7.11). Catalysed by 2-oxoglutarate/2-oxoacid ferredoxin oxidoreductase subunit alpha: TTHT_0251, TTHT_0553; 2-oxoglutarate/2-oxoacid ferredoxin oxidoreductase subunit beta: TTHT_0252, TTHT_0552; pyruvate-ferredoxin/flavodoxin oxidoreductase: nifJ (TTHT_0922). Alternatively: Pyruvate + CoA + Oxidized flavodoxin <=> Acetyl-CoA + CO2 + Reduced flavodoxin (R10866, EC 1.2.8.1). Catalysed by pyruvate-ferredoxin/flavodoxin oxidoreductase: nifJ.
(4) Enzyme N6-(dihydrolipoyl)lysine => Enzyme N6-(lipoyl)lysine. Enzyme N6-(dihydrolipoyl)lysine + NAD+ <=> Enzyme N6-(lipoyl)lysine + NADH + H+ (R07618, EC 1.8.1.4). Catalysed by dihydrolipoyl dehydrogenase: lpd.

[Further reactions]
  3-Methyl-2-oxobutanoic acid <=> L-Valine. L-Valine + 2-Oxoglutarate <=> 3-Methyl-2-oxobutanoic acid + L-Glutamate (R01214, EC 2.6.1.42). Catalysed by branched-chain amino acid aminotransferase: TTHT_0385, TTHT_0799.
  (S)-3-Methyl-2-oxopentanoic acid <=> L-Isoleucine. L-Isoleucine + 2-Oxoglutarate <=> (S)-3-Methyl-2-oxopentanoic acid + L-Glutamate (R02199, EC 2.6.1.42). Catalysed by branched-chain amino acid aminotransferase: TTHT_0385, TTHT_0799.
  (R)-2-Methylmalate => 2-Methylmaleate. (R)-2-Methylmalate <=> 2-Methylmaleate + H2O (R03896, EC 4.2.1.35). Catalysed by 3-isopropylmalate/(R)-2-methylmalate dehydratase large subunit: TTHT_0508, TTHT_2079; 3-isopropylmalate/(R)-2-methylmalate dehydratase small subunit: TTHT_0509, TTHT_2080.
  2-Methylmaleate => D-erythro-3-Methylmalate. 2-Methylmaleate + H2O <=> D-erythro-3-Methylmalate (R03898, EC 4.2.1.35). Catalysed by 3-isopropylmalate/(R)-2-methylmalate dehydratase large subunit: TTHT_0508, TTHT_2079; 3-isopropylmalate/(R)-2-methylmalate dehydratase small subunit: TTHT_0509, TTHT_2080.
  alpha-Isopropylmalate => 2-Isopropylmaleate. alpha-Isopropylmalate <=> 2-Isopropylmaleate + H2O (R03968, EC 4.2.1.33). Catalysed by 3-isopropylmalate/(R)-2-methylmalate dehydratase large subunit: TTHT_0508, TTHT_2079; 3-isopropylmalate/(R)-2-methylmalate dehydratase small subunit: TTHT_0509, TTHT_2080.
  2-Isopropylmaleate => (2R,3S)-3-Isopropylmalate. (2R,3S)-3-Isopropylmalate <=> 2-Isopropylmaleate + H2O (R04001, EC 4.2.1.33). Catalysed by 3-isopropylmalate/(R)-2-methylmalate dehydratase large subunit: TTHT_0508, TTHT_2079; 3-isopropylmalate/(R)-2-methylmalate dehydratase small subunit: TTHT_0509, TTHT_2080.
  Links 2-Oxoglutarate + L-Phenylalanine and L-Glutamate + Phenylpyruvate. L-Phenylalanine + 2-Oxoglutarate <=> Phenylpyruvate + L-Glutamate (R00694, EC 2.6.1.1). Catalysed by aspartate aminotransferase: aspB (TTHT_1798).
  Links 2-Oxoglutarate + L-Tyrosine and L-Glutamate + 3-(4-Hydroxyphenyl)pyruvate. L-Tyrosine + 2-Oxoglutarate <=> 3-(4-Hydroxyphenyl)pyruvate + L-Glutamate (R00734, EC 2.6.1.1). Catalysed by aspartate aminotransferase: aspB.
  2-Oxoglutarate => Succinyl-CoA. 2 Reduced ferredoxin + Succinyl-CoA + CO2 + 2 H+ <=> 2 Oxidized ferredoxin + 2-Oxoglutarate + CoA (R01197, EC 1.2.7.11, 1.2.7.3). Catalysed by 2-oxoglutarate/2-oxoacid ferredoxin oxidoreductase subunit alpha: TTHT_0251, TTHT_0553; 2-oxoglutarate/2-oxoacid ferredoxin oxidoreductase subunit beta: TTHT_0252, TTHT_0552; 2-oxoglutarate ferredoxin oxidoreductase subunit delta: TTHT_0250, TTHT_0554; 2-oxoglutarate ferredoxin oxidoreductase subunit gamma: korG (TTHT_0253), korC (TTHT_0551).
  2-Oxoglutarate => Succinyl-CoA. 2-Oxoglutarate + CoA + NAD+ <=> Succinyl-CoA + CO2 + NADH + H+ (R08549, EC 1.2.1.105). Catalysed by dihydrolipoyl dehydrogenase: lpd.
  2-Oxoadipate => Glutaryl-CoA. 2-Oxoadipate + CoA + NAD+ <=> Glutaryl-CoA + CO2 + NADH + H+ (R01933, EC 1.2.1.-). Catalysed by dihydrolipoyl dehydrogenase: lpd.
  3-Methyl-2-oxobutanoic acid => 2-Methylpropanoyl-CoA. 3-Methyl-2-oxobutanoic acid + CoA + NAD+ <=> 2-Methylpropanoyl-CoA + CO2 + NADH + H+ (R01210, EC 1.2.1.25). Catalysed by dihydrolipoyl dehydrogenase: lpd.
  3-Methyl-2-oxobutanoic acid => 2-Methylpropanoyl-CoA. 3-Methyl-2-oxobutanoic acid + CoA + 2 Oxidized ferredoxin <=> 2-Methylpropanoyl-CoA + CO2 + 2 Reduced ferredoxin + H+ (R07160, EC 1.2.7.7). Catalysed by 2-oxoisovalerate ferredoxin oxidoreductase alpha subunit: porA (TTHT_1225); 2-oxoisovalerate ferredoxin oxidoreductase beta subunit: porB (TTHT_1226).
  2-Oxobutanoate <=> (S)-2-Aminobutanoate. (S)-2-Aminobutanoate + 2-Oxoglutarate <=> 2-Oxobutanoate + L-Glutamate (R10991, EC 2.6.1.42). Catalysed by branched-chain amino acid aminotransferase: TTHT_0385, TTHT_0799.
  (S)-3-Methyl-2-oxopentanoic acid => (S)-2-Methylbutanoyl-CoA. (S)-3-Methyl-2-oxopentanoic acid + CoA + NAD+ <=> (S)-2-Methylbutanoyl-CoA + CO2 + NADH + H+ (R03171, EC 1.2.1.25). Catalysed by dihydrolipoyl dehydrogenase: lpd.
  (S)-3-Methyl-2-oxopentanoic acid => (S)-2-Methylbutanoyl-CoA. (S)-3-Methyl-2-oxopentanoic acid + CoA + 2 Oxidized ferredoxin <=> (S)-2-Methylbutanoyl-CoA + CO2 + 2 Reduced ferredoxin + H+ (R08567, EC 1.2.7.7). Catalysed by 2-oxoisovalerate ferredoxin oxidoreductase alpha subunit: porA; 2-oxoisovalerate ferredoxin oxidoreductase beta subunit: porB.
  Oxaloacetate <=> L-Aspartate. L-Aspartate + 2-Oxoglutarate <=> Oxaloacetate + L-Glutamate (R00355, EC 2.6.1.1). Catalysed by aspartate aminotransferase: aspB.
  alpha-Isopropylmalate => (2R,3S)-3-Isopropylmalate. (2R,3S)-3-Isopropylmalate <=> alpha-Isopropylmalate (R10170, EC 4.2.1.33). Catalysed by 3-isopropylmalate/(R)-2-methylmalate dehydratase large subunit: TTHT_0508, TTHT_2079; 3-isopropylmalate/(R)-2-methylmalate dehydratase small subunit: TTHT_0509, TTHT_2080.
  4-Methyl-2-oxopentanoate <=> L-Leucine. L-Leucine + 2-Oxoglutarate <=> 4-Methyl-2-oxopentanoate + L-Glutamate (R01090, EC 2.6.1.42). Catalysed by branched-chain amino acid aminotransferase: TTHT_0385, TTHT_0799.
  4-Methyl-2-oxopentanoate => 3-Methylbutanoyl-CoA. 4-Methyl-2-oxopentanoate + CoA + NAD+ <=> 3-Methylbutanoyl-CoA + CO2 + NADH + H+ (R01651, EC 1.2.1.25). Catalysed by dihydrolipoyl dehydrogenase: lpd.
  4-Methyl-2-oxopentanoate => 3-Methylbutanoyl-CoA. 4-Methyl-2-oxopentanoate + CoA + 2 Oxidized ferredoxin <=> 3-Methylbutanoyl-CoA + CO2 + 2 Reduced ferredoxin + H+ (R08566, EC 1.2.7.7). Catalysed by 2-oxoisovalerate ferredoxin oxidoreductase alpha subunit: porA; 2-oxoisovalerate ferredoxin oxidoreductase beta subunit: porB.
  2-(2'-Methylthio)ethylmalic acid <=> 3-(2'-Methylthio)ethylmalic acid (R08620, EC 4.2.1.170). Catalysed by 3-isopropylmalate/(R)-2-methylmalate dehydratase large subunit: TTHT_0508, TTHT_2079.
  Links 2-Oxo-5-methylthiopentanoic acid and Homomethionine. 2-Oxo-5-methylthiopentanoic acid + L-Amino acid <=> Homomethionine + 2-Oxo acid (R08622, EC 2.6.1.-). Catalysed by branched-chain amino acid aminotransferase: TTHT_0385, TTHT_0799.
  2-(3'-Methylthio)propylmalic acid <=> 3-(3'-Methylthio)propylmalic acid (R08624, EC 4.2.1.170). Catalysed by 3-isopropylmalate/(R)-2-methylmalate dehydratase large subunit: TTHT_0508, TTHT_2079.
  Links 2-Oxo-6-methylthiohexanoic acid and Dihomomethionine. 2-Oxo-6-methylthiohexanoic acid + L-Amino acid <=> Dihomomethionine + 2-Oxo acid (R08626, EC 2.6.1.-). Catalysed by branched-chain amino acid aminotransferase: TTHT_0385, TTHT_0799.
  2-(4'-Methylthio)butylmalic acid <=> 3-(4'-Methylthio)butylmalic acid (R08628, EC 4.2.1.170). Catalysed by 3-isopropylmalate/(R)-2-methylmalate dehydratase large subunit: TTHT_0508, TTHT_2079.
  2-(5'-Methylthio)pentylmalic acid <=> 3-(5'-Methylthio)pentylmalic acid (R08634, EC 4.2.1.170). Catalysed by 3-isopropylmalate/(R)-2-methylmalate dehydratase large subunit: TTHT_0508, TTHT_2079.
  2-(6'-Methylthio)hexylmalic acid <=> 3-(6'-Methylthio)hexylmalic acid (R08641, EC 4.2.1.170). Catalysed by 3-isopropylmalate/(R)-2-methylmalate dehydratase large subunit: TTHT_0508, TTHT_2079.
  2-(7'-Methylthio)heptylmalic acid <=> 3-(7'-Methylthio)heptylmalic acid (R08645, EC 4.2.1.170). Catalysed by 3-isopropylmalate/(R)-2-methylmalate dehydratase large subunit: TTHT_0508, TTHT_2079.

[Modules complete in this genome]
  Citrate cycle, first carbon oxidation, oxaloacetate => 2-oxoglutarate (M00010)
  Citrate cycle, second carbon oxidation, 2-oxoglutarate => oxaloacetate (M00011)
  Pyruvate oxidation, pyruvate => acetyl-CoA (M00307)
